Nitrogen metabolism in Escherichia coli KTE212
Subsystem of AGORA2 Escherichia coli KTE212, a genome-scale metabolic model of Escherichia coli KTE212, version 2.01. It holds 7 reactions and 5 genes.

reaction | equation | compartment | EC | gene rule | PMID
CBMTHL: carbamate hydro-lyase | Cyanate + H2O → Carbamate | cytosol | 4.2.1.104 | A15Y_RS19605 | -
CBMTHL2: carbamate hydro-lyase | Carbamate + 2 H+ ⇌ CO2 + Ammonium | cytosol | 4.2.1.104 | A15Y_RS19605 | -
CYNTCNL: Cyanate C-N-lyase | Cyanate + H+ + Bicarbonate ⇌ Carbamate + CO2 | cytosol | - | A15Y_RS19605 | -
HAMNOR: NADH:hydroxylamine oxidoreductase | H2O + NAD+ + Ammonium ⇌ 2 H+ + Hydroxylamine + NADH | cytosol | - | A15Y_RS17190 or WP_000458809.1 | -
NODOx: nitric oxide dioxygenase | NADH + 2 Nitric oxide + 2 O2 → H+ + NAD+ + 2 Nitrate | cytosol | 1.14.12.17 | 1181758.3.2855_88.peg | -
NODOy: nitric oxide dioxygenase | NADPH + 2 Nitric oxide + 2 O2 → H+ + NADP+ + 2 Nitrate | cytosol | 1.14.12.17 | 1181758.3.2855_88.peg | -
UGLYCH: Ureidoglycolate hydrolase | H2O + 2 H+ + (-)-Ureidoglycolate → CO2 + glyoxylate + 2 Ammonium | cytosol | 3.5.3.19 | A15Y_RS18865 | -